Cardiolipin Biosynthesis CL(8:0/12:0/21:0/a-21:0) (SMP0227205)

Organism: Homo sapiens
Category: Metabolite Pathway / Metabolic

Summary:
Cardiolipin (CL) is an important component of the inner mitochondrial membrane where it constitutes about 20% of the total lipid composition. It is essential for the optimal function of numerous enzymes that are involved in mitochondrial energy metabolism (Wikipedia). Cardiolipin biosynthesis occurs mainly in the mitochondria, but there also exists an alternative synthesis route for CDP-diacylglycerol that takes place in the endoplasmic reticulum. This second route may supplement this pathway. All membrane-localized enzymes are coloured dark green in the image. First, dihydroxyacetone phosphate (or glycerone phosphate) from glycolysis is used by the cytosolic enzyme glycerol-3-phosphate dehydrogenase [NAD(+)] to synthesize sn-glycerol 3-phosphate. Second, the mitochondrial outer membrane enzyme glycerol-3-phosphate acyltransferase esterifies an acyl-group to the sn-1 position of sn-glycerol 3-phosphate to form 1-acyl-sn-glycerol 3-phosphate (lysophosphatidic acid or LPA). Third, the enzyme 1-acyl-sn-glycerol-3-phosphate acyltransferase converts LPA into phosphatidic acid (PA or 1,2-diacyl-sn-glycerol 3-phosphate) by esterifying an acyl-group to the sn-2 position of the glycerol backbone. PA is then transferred to the inner mitochondrial membrane to continue cardiolipin synthesis. Fourth, magnesium-dependent phosphatidate cytidylyltransferase catalyzes the conversion of PA into CDP-diacylglycerol. Fifth, CDP-diacylglycerol--glycerol-3-phosphate 3-phosphatidyltransferase synthesizes phosphatidylglycerophosphate (PGP). Sixth, phosphatidylglycerophosphatase and protein-tyrosine phosphatase dephosphorylates PGP to form phosphatidylglycerol (PG). Last, cardiolipin synthase catalyzes the synthesis of cardiolipin by transferring a phosphatidyl group from a second CDP-diacylglycerol to PG. It requires a divalent metal cation cofactor.

References:
PMID 16678169, PMID 21173190, PMID 22409430, PMID 18238778, PMID 16460752, PMID 24549054, PMID 7772607, PMID 14702039, PMID 17974005